SRR22360818_bin.16 (ParkinsonLab/Chicken_microbiome): chitin derivatives degradation
Organism: an organism or community that the file does not name
5 reactions and 3 genes.

1. N-Acetyl-D-glucosamine-6-phosphate amidohydrolase (rxn01484_c0), EC 3.5.1.25, 3.5.1.80
   H2O + N-Acetyl-D-glucosamine 6-phosphate => D-Glucosamine phosphate + Acetate  (cytosol)
   Genes: k141_24507_6584_7666

2. N-Acetyl-D-galactosamine 6-phosphate amidohydrolase (rxn03504_c0), EC 3.5.1.25, 3.5.1.80
   H2O + N-Acetyl-D-galactosamine 6-phosphate <=> Acetate + D-Galactosamine 6-phosphate  (cytosol)
   Genes: k141_24507_6584_7666

3. D-glucosamine-6-phosphate aminohydrolase (ketol isomerizing) (rxn00552_c0), EC 3.5.99.6, 5.3.1.10
   H2O + D-Glucosamine phosphate => NH3 + D-fructose-6-phosphate  (cytosol)
   Genes: k141_24507_5747_6472

4. D-glucosamine-6-phosphate aminohydrolase (ketol isomerizing) (rxn15061_c0), EC 3.5.99.6, 5.3.1.10
   H2O + D-Glucosamine phosphate => NH3 + 6-O-phosphonato-beta-D-fructofuranose  (cytosol)
   Genes: k141_24507_5747_6472

5. N-Acetyl-D-glucosamine 1-phosphate 1,6-phosphomutase (rxn01505_c0), EC 5.4.2.3, 2.7.5.2
   N-Acetyl-D-glucosamine 6-phosphate <=> N-Acetyl-D-glucosamine1-phosphate  (cytosol)
   Genes: k141_4878_13522_12143

Genes: k141_24507_5747_6472, k141_24507_6584_7666, k141_4878_13522_12143